One subsystem of Rectum.out.p_ctg.gfa.seq.fa.len.linear.fa.bin.1271 (ParkinsonLab/ChickenGIT_modeling), a genome-scale metabolic model of an organism or community that the file does not name: 4 reactions and 1 gene.

1. Ethanol:NADP+ oxidoreductase, EC 1.1.1.2
   NADP + Ethanol <-> H+ + Acetaldehyde + NADPH  (cytosol)
   Genes: sequence_1_1242958_1241729
   KEGG R00746; MetaNetX MNXR95726

2. Glycerol:NADP+ oxidoreductase, EC 1.1.1.2
   NADP + Glycerol <-> H+ + NADPH + D-Glyceraldehyde  (cytosol)
   Genes: sequence_1_1242958_1241729
   KEGG R01041; MetaNetX MNXR95711

3. indole-3-ethanol:NADP+ oxidoreductase, EC 1.1.1.2
   NADP + Tryptophol <-> H+ + NADPH + Indoleacetaldehyde  (cytosol)
   Genes: sequence_1_1242958_1241729
   KEGG R02680; MetaNetX MNXR107662

4. 6-Hydroxyhexanoate:NADP+ oxidoreductase, EC 1.1.1.2
   NADP + 6-Hydroxyhexanoate <-> H+ + NADPH + 6-Oxohexanoate  (cytosol)
   Genes: sequence_1_1242958_1241729
   KEGG R05231; MetaNetX MNXR109407

Subsystem: erythritol biosynthesis I